Ascorbate and aldarate metabolism in Mycobacterium canettii CIPT 140070010
Subsystem of Path2Models BMID000000142841, a genome-scale metabolic model of Mycobacterium canettii CIPT 140070010. It holds 1 reaction and 1 gene.
The model assigns no subsystems; reactions are grouped by the KEGG pathway of their KEGG reaction, so a group may be only a fragment of its pathway. Arrows are two-way because the pipeline did not curate directions.

reaction | equation | compartment | EC | gene rule | PMID
MNXR24865_i: UDP-glucose:NAD+ 6-oxidoreductase | H2O + UDP-D-glucose(2-) + 2 NAD(+) <-> 3 H(+) + 2 NADH(2-) + UDP-alpha-D-glucuronate(3-) | intracellular | 1.1.1.22 | BN42_20052 | -